Fructose and mannose metabolism in Streptococcus pyogenes M1 GAS
Subsystem of 160490.10 (emmamglass/Bacterial_Pathogens_GENRE_Database), a genome-scale metabolic model of Streptococcus pyogenes M1 GAS. It holds 9 reactions and 16 genes.
The model file names no subsystems; reactions are grouped by the subsystem or pathway that their identifiers have in BiGG, VMH, KEGG or MetaCyc, so a group may be only a fragment of its pathway.
Identifiers like dat:HRM2_08670 are KEGG genes, often of other species, which seem to stand in for this genome's matching genes.

1. Protein-N(pai)-phosphohistidine:sugar N(pai)-phosphotransferase (rxn06224_c), EC 2.7.1.69
   D-Mannitol + Protein N-pros-phosphohistidine <-> 1-O-phosphonato-D-mannitol + Protein histidine  (cytosol)
   Genes: dat:HRM2_08670

2. Protein-N(pai)-phosphohistidine:sugar N(pai)-phosphotransferase (rxn15351_c), EC 2.7.1.69
   beta-D-Mannose + Protein N-pros-phosphohistidine <-> D-mannose-6-phosphate + Protein histidine  (cytosol)
   Genes: spy:SPy_1060 or ctyk:CTK_C03120 or spz:M5005_Spy0782 or spy:SPy_1739 or spy:SPy_1738 or spy:SPy_1740 or spy:SPy_1057

3. D-Mannose 6-phosphate 1,6-phosphomutase (rxn32754_c), EC 5.4.2.8
   D-Mannose1-phosphate <-> D-mannose-6-phosphate  (cytosol)
   Genes: spy:SPy_1503

4. D-mannose-6-phosphate aldose-ketose-isomerase (rxn32684_c), EC 5.3.1.8
   D-mannose-6-phosphate <-> 6-O-phosphonato-beta-D-fructofuranose  (cytosol)
   Genes: spy:SPy_1810

5. ATP:D-fructose 6-phosphotransferase (rxn32658_c), EC 2.7.1.1, 2.7.1.4
   ATP + D-Fructose <-> ADP + H+ + 6-O-phosphonato-beta-D-fructofuranose  (cytosol)
   Genes: spy:SPy_1811

6. Protein-N(pai)-phosphohistidine:sugar N(pai)-phosphotransferase (rxn06348_c), EC 2.7.1.69
   D-Fructose + Protein N-pros-phosphohistidine <-> D-fructose-1-phosphate + Protein histidine  (cytosol)
   Genes: spy:SPy_0855 or paet:NCTC13378_01994

7. Fructose-1-Phosphate Kinase (rxn30019_c), EC 2.7.1.56
   D-fructose-1-phosphate + ATP <-> ADP + H+ + D-fructose-1,6-bisphosphate  (cytosol)
   Genes: spy:SPy_0854

8. D-Fructose 1-phosphate D-glyceraldehyde-3-phosphate-lyase (rxn38459_c), EC 4.1.2.13
   D-fructose-1-phosphate <-> D-Glyceraldehyde + Glycerone-phosphate  (cytosol)
   Genes: spy:SPy_1889

9. D-Allose-6-Phosphate Aldose-Ketose-Isomerase (rxn08113_c), EC 5.3.1.-
   D-Allose 6-phosphate <-> Allulose 6-phosphate  (cytosol)
   Genes: sacz:AOT14_00350